# Bacterial secretion system - Candidatus Arthromitus sp. SFB-mouse-Yit
KEGG pathway asm03070
Organism: Candidatus Arthromitus sp. SFB-mouse-Yit (Prokaryotes > Bacteria > Clostridia > Neoarthromitus)
Projected from a reference pathway through KEGG orthologs, so not all of it need apply to this organism.
Class: Environmental Information Processing > Membrane transport

Gram-negative bacteria secrete a wide range of proteins whose functions include biogenesis of organelles, such as pilli and flagella, nutrient acquisition, virulence, and efflux of drugs and other toxins. Six distinct secretion systems have been shown to mediate protein export through the inner and outer membranes of Gram-negative bacteria. These pathways are highly conserved throughout the Gram-negative bacterial species. In Gram-positive bacteria, secreted proteins are commonly translocated across the single membrane by the Sec pathway or the two-arginine (Tat) pathway.

Genes:
MOUSESFB_0414: general secretion pathway protein G [K02456]
secD (MOUSESFB_0804): protein-export membrane protein SecD [K03072]
secF (MOUSESFB_0803): preprotein translocase subunit SecF [K03074]
secE (MOUSESFB_1319): preprotein translocase subunit SecE [K03073]
secG (MOUSESFB_0182): preprotein translocase subunit SecG [K03075]
secY (MOUSESFB_1286): preprotein translocase, SecY subunit [K03076]
yajC (MOUSESFB_0808): preprotein translocase subunit YajC [K03210]
oxaA (MOUSESFB_1418): putative membrane protein OxaA [K03217]
secA (MOUSESFB_1175): preprotein translocase, SecA subunit [K03070; EC 7.4.2.8]
ftsY (MOUSESFB_0626): signal recognition particle-docking protein FtsY [K03110]
ffh (MOUSESFB_0628): signal recognition particle protein [K03106; EC 3.6.5.4]
